1496.5981.PATRIC.KEGGprot.bhi (csbl/cdifficile_diet_interactions): Pentose phosphate pathway
Organism: an organism or community that the file does not name
16 reactions and 31 genes.
The model file names no subsystems; reactions are grouped by the subsystem or pathway that their identifiers have in BiGG, VMH, KEGG or MetaCyc, so a group may be only a fragment of its pathway.
Gene identifiers with a prefix, such as mkr:MKOR_00050, appear to be sequence matches in KEGG and can belong to other species.

- 6-Phospho-D-gluconate + NADP <=> D-Ribulose5-phosphate + NADPH + CO2 in the cytosol. Phosphogluconate Dehydrogenase (Decarboxylating) (EC 1.1.1.351, 1.1.1.44), encoded by mkr:MKOR_00050.
- ribose-5-phosphate <=> D-Ribulose5-phosphate in the cytosol. 5-phosphoribose isomerase (EC 5.3.1.6), encoded by hor:Hore_17930 or cdf:CD630_34800 or cdf:CD630_23200.
- D-Ribulose5-phosphate <=> D-Xylulose5-phosphate in the cytosol. Erythrose-4-Phosphate Epimerase (EC 5.1.3.1), encoded by ciu:G4D55_19145 or cdf:CD630_23190 or cdf:CD630_25750.
- D-Xylulose5-phosphate + alpha-D-Ribose 5-phosphate <=> Glyceraldehyde3-phosphate + Sedoheptulose7-phosphate in the cytosol. Transketolase (EC 2.2.1.1), encoded by apv:Apar_0129 or cdf:CD630_23220 or cdf:CD630_34600 or rfa:A3L23_04943 or cdf:CD630_23210 or cdf:CD630_34590.
- D-Xylulose5-phosphate + D-Erythrose4-phosphate <=> Glyceraldehyde3-phosphate + 6-O-phosphonato-beta-D-fructofuranose in the cytosol. D-Fructose 6-phosphate:D-glyceraldehyde-3-phosphate glycolaldehyde transferase (EC 2.2.1.1), encoded by apv:Apar_0129 or cdf:CD630_23220 or cdf:CD630_34600 or rfa:A3L23_04943 or cdf:CD630_23210 or cdf:CD630_34590.
- Glyceraldehyde3-phosphate + Sedoheptulose7-phosphate <=> D-fructose-6-phosphate + D-Erythrose4-phosphate in the cytosol. Transaldolase (EC 2.2.1.2), encoded by cdf:CD630_23290 or pbq:C3V37_00130 or jeh:EJN90_09355.
- deoxyribose-5-phosphate <=> Acetaldehyde + Glyceraldehyde3-phosphate in the cytosol. 2-Deoxy-D-Ribose-5-Phosphate Acetaldehyde-Lyase (D-Glyceraldehyde-3-Phosphate-Forming) (EC 4.1.2.4), encoded by cdf:CD630_15020.
- 2-Keto-3-deoxy-6-phosphogluconate <=> Pyruvate + Glyceraldehyde3-phosphate in the cytosol. 2-Dehydro-3-Deoxy-D-Gluconate-6-Phosphate D-Glyceraldehyde-3-Phosphate-Lyase (EC 4.1.2.-, 4.1.2.14), encoded by cdc:CD196_3441 or str:Sterm_0677.
- D-arabino-6-Phospho-hex-3-ulose <=> 6-O-phosphonato-beta-D-fructofuranose in the cytosol. D-Arabino-Hex-3-Ulose-6-Phosphate Isomerase (EC 5.3.1.27), encoded by mfv:Mfer_1158 or ast:Asulf_00165.
- D-Ribose + ATP <=> ADP + H+ + ribose-5-phosphate in the cytosol. Ribokinase (EC 2.7.1.15), encoded by cdf:CD630_02990 or mbj:KQ51_01759 or pvl:AOB99_08105.
- ATP + ribose-5-phosphate <=> AMP + H+ + PRPP in the cytosol. 5-phosphoribose pyrophosphorylase (EC 2.7.6.1), encoded by cdf:CD630_35140.
- Ribose 1-phosphate <=> alpha-D-Ribose 5-phosphate in the cytosol. Phosphoglucomutase (EC 5.4.2.2, 5.4.2.7), encoded by cdf:CD630_15770 or cdf:CD630_27800 or salx:SALLE_v1c03860 or cdc:CD196_1083.
- ATP + Glycerate <=> 2-Phospho-D-glycerate + ADP + H+ in the cytosol. ATP:(R)-glycerate 2-phosphotransferase (EC 2.7.1.-, 2.7.1.165, 2.7.1.31), encoded by caer:CSV91_07250.
- ATP + 2-keto-3-deoxygluconate <=> 2-Dehydro-3-deoxy-D-galactonate 6-phosphate + ADP + H+ in the cytosol. ATP:2-dehydro-3-deoxy-D-gluconate 6-phosphotransferase (EC 2.7.1.45), encoded by cdc:CD196_3453.
- deoxyribose-1-phosphate <=> deoxyribose-5-phosphate in the cytosol. 2-Deoxy-D-ribose 1-phosphate 1,5-phosphomutase (EC 5.4.2.7), encoded by cdc:CD196_1083.
- deoxyribose-5-phosphate + ADP + H+ <=> Thyminose + ATP in the cytosol. Deoxyribokinase (EC 2.7.1.15), encoded by cdf:CD630_02990 or mbj:KQ51_01759 or pvl:AOB99_08105.